One subsystem of AGORA2 Bacillus atrophaeus 1013 1, a genome-scale metabolic model of Bacillus atrophaeus 1013 1, version 2.01: 4 reactions and 8 genes.

- NAD+ + All-trans-Retinol ⇌ H+ + NADH + All-trans-Retinal in the cytosol. Retinol Dehydrogenase (All-Trans) (EC 1.1.1.1, 1.1.1.105), encoded by BATR131_RS18185 or WP_003327219.1 or WP_003327856.1 or WP_003327930.1 or WP_003326009.1. Rhea 21287; KEGG R02124; MetaNetX MNXR103439.
- All-trans-Retinol ⇌ 11-cis-retinol in the cytosol. Retinol Isomerase (11-Cis) (EC 5.2.1.7), encoded by tpiA [WP_003326872.1]. MetaNetX MNXR104002.
- Palmitoyl-CoA (n-C16:0CoA) + 11-cis-retinol ⇌ 11-Cis-Retinyl-Palmitate + CoA in the cytosol. Long-Chain-Alcohol O-Fatty-Acyltransferase (EC 2.3.1.75, 2.3.1.76, 2.3.1.135), encoded by BATR131_RS12670 or pta [WP_003326463.1]. KEGG R08381.
- Acyl coenzyme A + All-trans-Retinol ⇌ Retinyl Ester + CoA + H+ in the cytosol. Acyl-CoA:retinol O-acyltransferase, encoded by pta [WP_003326463.1] or BATR131_RS12670.

Subsystem: Vitamin A metabolism